SRR9206026.asm1 (Gibbons-Lab/2021_microbiome_course_data): Transport, Outer Membrane
Organism: an organism or community that the file does not name
36 reactions and 8 genes.
The model file names no subsystems; reactions are grouped by the subsystem or pathway that their identifiers have in BiGG, VMH, KEGG or MetaCyc, so a group may be only a fragment of its pathway.

- 2,5-diketo-D-gluconate [extracellular space] <-> 2,5-diketo-D-gluconate [periplasm]. 2 5 diketo D gluconate transport via diffusion  extracellular to periplasm, no gene assigned.
- Ampicillin [extracellular space] <-> Ampicillin [periplasm]. Ampicilin transport  extracellular, no gene assigned.
- L-Carnosine [extracellular space] <-> L-Carnosine [periplasm]. L Carnosine transport via diffusion  extracellular to periplasm, no gene assigned.
- Chloramphenicol [periplasm] + H+ [periplasm] -> Chloramphenicol [extracellular space] + H+ [cytosol]. Chloramphenicol transport via TolC system, encoded by k141_41_4 or (k141_102_144 and k141_42_154) or (k141_17_310 and k141_42_154) or (k141_102_143 and k141_17_310 and k141_42_154).
- Carbon monoxide [extracellular space] <-> Carbon monoxide [periplasm]. Co transport via diffusion (extracellular to periplasm), spontaneous (no gene).
- Doxorubicin [periplasm] + H+ [periplasm] -> Doxorubicin [extracellular space] + H+ [cytosol]. Doxorubicin transport via TolC system, encoded by (k141_102_144 and k141_42_154) or (k141_17_310 and k141_42_154).
- Fe(III)dicitrate [extracellular space] + H+ [periplasm] -> Fe(III)dicitrate [periplasm] + H+ [cytosol]. Ferric-dicitrate transport via ton system (extracellular), encoded by k141_125_255.
- Fe-enterobactin [extracellular space] + H+ [periplasm] -> Fe-enterobactin [periplasm] + H+ [cytosol]. Fe-enterobactin transport via ton system (extracellular), encoded by k141_125_245.
- Fusidic acid [periplasm] + H+ [periplasm] -> Fusidic acid [extracellular space] + H+ [cytosol]. Fusidic acid transport via TolC system, encoded by (k141_102_144 and k141_42_154) or (k141_17_310 and k141_42_154).
- Maltohexaose [extracellular space] -> Maltohexaose [periplasm]. Maltohexaose transport via diffusion (extracellular to periplasm) irreversible, no gene assigned.
- 1-O-methyl-Beta-D-glucuronate [extracellular space] <-> 1-O-methyl-Beta-D-glucuronate [periplasm]. 1-O-methyl-Beta-D-glucuronate via diffusion (extracellular), no gene assigned.
- M-Xylene [extracellular space] <-> M-Xylene [periplasm]. M xylene  outer membrane porin transport, no gene assigned.
- Nitrogen [extracellular space] <-> Nitrogen [periplasm]. Nitrogen exchange, diffusion (extra-organism to periplasm), no gene assigned.
- 10 Phenyldecanoic acid [extracellular space] -> 10 Phenyldecanoic acid [periplasm]. 1  Phenyldecanoic acid transport via diffusion  extracellular to periplasm, no gene assigned.
- 7 Phenylheptanoic acid [extracellular space] -> 7 Phenylheptanoic acid [periplasm]. 7 Phenylheptanoic acid transport via diffusion  extracellular to periplasm, no gene assigned.
- 6 Phenylhexanoic acid [extracellular space] -> 6 Phenylhexanoic acid [periplasm]. 6 Phenylhexanoic transport via diffusion  extracellular to periplasm, no gene assigned.
- 9 Phenylnonanoic acid [extracellular space] -> 9 Phenylnonanoic acid [periplasm]. 9 Phenylnonanoic acid transport via diffusion  extracellular to periplasm, no gene assigned.
- 8 Phenyloctanoic acid [extracellular space] -> 8 Phenyloctanoic acid [periplasm]. 8 Phenyloctanoic acid transport via diffusion  extracellular to periplasm, no gene assigned.
- 5 phenylvaleric acid [extracellular space] -> 5 phenylvaleric acid [periplasm]. 5 Phenylvaleric acid transport via diffusion  extracellular to periplasm, no gene assigned.
- 1-Propanol [extracellular space] <-> 1-Propanol [periplasm]. Propanol transport via diffusion (extracellular to periplasm), no gene assigned.
- Pentanoate [extracellular space] <-> Pentanoate [periplasm]. Pentanoate transport via diffusion (extracellular to periplasm), no gene assigned.
- P-methyltoluene [extracellular space] <-> P-methyltoluene [periplasm]. P xylene  outer membrane porin transport, no gene assigned.
- 3 Hydroxy 10 phenyldecanoic acid [periplasm] <-> 3 Hydroxy 10 phenyldecanoic acid [extracellular space]. R 3 Hydroxyphenyl acid transport diffusion C100  extracellularperiplasm, no gene assigned.
- 3 Hydroxyphenylbutanoic acid [periplasm] <-> 3 Hydroxyphenylbutanoic acid [extracellular space]. R 3 Hydroxyphenyl acid transport diffusion C40  extracellularperiplasm, no gene assigned.
- 3 Hydroxy 5 phenylpentanoic acic [periplasm] <-> 3 Hydroxy 5 phenylpentanoic acic [extracellular space]. R 3 Hydroxyphenyl acid transport diffusion C50  extracellularperiplasm, no gene assigned.
- 3 Hydroxy 7 phenylheptanoic acid [periplasm] <-> 3 Hydroxy 7 phenylheptanoic acid [extracellular space]. R 3 Hydroxyphenyl acid transport diffusion C70  extracellularperiplasm, no gene assigned.
- 3 Hydroxy 8 phenyloctanoic acid [periplasm] <-> 3 Hydroxy 8 phenyloctanoic acid [extracellular space]. R 3 Hydroxyphenyl acid transport diffusion C80  extracellularperiplasm, no gene assigned.
- 3 Hydroxy 9 phenylnonanoic acid [periplasm] <-> 3 Hydroxy 9 phenylnonanoic acid [extracellular space]. R 3 Hydroxyphenyl acid transport diffusion C90  extracellularperiplasm, no gene assigned.
- H+ [periplasm] + Salmochelin-S4-Fe-III [extracellular space] -> H+ [cytosol] + Salmochelin-S4-Fe-III [periplasm]. Salmochelin S4 Fe III transport via ton system extracellular, encoded by k141_125_255.
- 2 4 6 Trinitrotoluene [extracellular space] -> 2 4 6 Trinitrotoluene [periplasm]. Trinitrotoluene transport via diffusion  extracellular to periplasm  irreversible, no gene assigned.
- Toluene [extracellular space] <-> Toluene [periplasm]. Toluene  outer membrane porin transport, no gene assigned.
- H+ [periplasm] + Tetracycline [periplasm] -> H+ [cytosol] + Tetracycline [extracellular space]. Tetracycline transport via TolC system, encoded by k141_41_4 or (k141_102_144 and k141_42_154) or (k141_17_310 and k141_42_154) or (k141_102_143 and k141_17_310 and k141_42_154).
- Novobiocin [extracellular space] <-> Novobiocin [periplasm]. Novobiocin transport via diffusion (extracellular to periplasm), spontaneous (no gene).
- H+ [periplasm] + Novobiocin [periplasm] -> H+ [cytosol] + Novobiocin [extracellular space]. Novobiocin transport via TolC system, encoded by (k141_102_144 and k141_42_154) or (k141_17_310 and k141_42_154).
- Protoheme [periplasm] -> Protoheme [extracellular space]. Protoheme transport irreversible out via diffusion (periplasm to extracellular), no gene assigned.
- H+ [periplasm] + Protoheme [extracellular space] -> H+ [cytosol] + Protoheme [periplasm]. Heme ton dependend transport system  extracellular to periplasm, encoded by k141_113_42.